One subsystem of 1965630.0 (lanl/friendlyNets), a genome-scale metabolic model of Collinsella sp. An307: 3 reactions and 1 gene.
The model file names no subsystems; reactions are grouped by the subsystem or pathway that their identifiers have in BiGG, VMH, KEGG or MetaCyc, so a group may be only a fragment of its pathway.

1. adenosine 3',5'-bisphosphate,sulfite:oxidized-thioredoxin oxidoreductase (3'-phosphoadenosine-5'-phosphosulfate -forming), EC 1.8.4.8
   3-phosphoadenylylsulfate + trdrd => Adenosine 3-5-bisphosphate + H+ + Sulfite + trdox  (cytosol)
   Genes: WP_087431195.1

2. hydrogen-sulfide:flavocytochrome c oxidoreductase, EC 1.8.2.3
   2 Cytochrome c3+ + H2S => H+ + S + 2 Cytochrome c2+  (cytosol)

3. rxn40040_c0
   5 H2O + 8 Cytochrome c3+ + H2S2O3 => 2 Sulfate + 11 H+ + 8 Cytochrome c2+  (cytosol)

Subsystem: Sulfur metabolism